Valine, leucine and isoleucine biosynthesis - Helicobacter pylori BM012A
KEGG pathway heb00290
Organism: Helicobacter pylori BM012A (Prokaryotes > Bacteria > Campylobacterota > Helicobacter)
Projected from a reference pathway through KEGG orthologs, so not all of it need apply to this organism.
Class: Metabolism > Amino acid metabolism

Valine/isoleucine biosynthesis, pyruvate => valine / 2-oxobutanoate => isoleucine (module M00019, partly present)
1) Pyruvate => (S)-2-Acetolactate. Reaction R00226. No gene is listed for this step.
2) (S)-2-Acetolactate <=> 3-Hydroxy-3-methyl-2-oxobutanoic acid (R05071, EC 1.1.1.86). Catalysed by ketol-acid reductoisomerase: U063_0673.
3) 3-Hydroxy-3-methyl-2-oxobutanoic acid <=> (R)-2,3-Dihydroxy-3-methylbutanoate. (R)-2,3-Dihydroxy-3-methylbutanoate + NADP+ <=> 3-Hydroxy-3-methyl-2-oxobutanoic acid + NADPH + H+ (R04440, EC 1.1.1.86). Catalysed by ketol-acid reductoisomerase: U063_0673.
* Alternative to steps 2-3: (S)-2-Acetolactate => (R)-2,3-Dihydroxy-3-methylbutanoate. (R)-2,3-Dihydroxy-3-methylbutanoate + NADP+ <=> (S)-2-Acetolactate + NADPH + H+ (R04439, EC 1.1.1.86). Catalysed by ketol-acid reductoisomerase: U063_0673.
4) (R)-2,3-Dihydroxy-3-methylbutanoate => 3-Methyl-2-oxobutanoic acid. Reaction R04441. No gene is listed for this step.
5) 3-Methyl-2-oxobutanoic acid => L-Valine. L-Valine + 2-Oxoglutarate <=> 3-Methyl-2-oxobutanoic acid + L-Glutamate (R01214, EC 2.6.1.42). Catalysed by branched-chain amino acid aminotransferase: U063_1490.
6) New starting compound: 2-Oxobutanoate => (S)-2-Aceto-2-hydroxybutanoate. Reaction R08648. No gene is listed for this step.
7) (S)-2-Aceto-2-hydroxybutanoate <=> (R)-3-Hydroxy-3-methyl-2-oxopentanoate (R05069, EC 1.1.1.86). Catalysed by ketol-acid reductoisomerase: U063_0673.
8) (R)-3-Hydroxy-3-methyl-2-oxopentanoate <=> (R)-2,3-Dihydroxy-3-methylpentanoate. (R)-2,3-Dihydroxy-3-methylpentanoate + NADP+ <=> (R)-3-Hydroxy-3-methyl-2-oxopentanoate + NADPH + H+ (R05068, EC 1.1.1.86). Catalysed by ketol-acid reductoisomerase: U063_0673.
9) (R)-2,3-Dihydroxy-3-methylpentanoate => (S)-3-Methyl-2-oxopentanoic acid. Reaction R05070. No gene is listed for this step.
10) (S)-3-Methyl-2-oxopentanoic acid => L-Isoleucine. L-Isoleucine + 2-Oxoglutarate <=> (S)-3-Methyl-2-oxopentanoic acid + L-Glutamate (R02199, EC 2.6.1.42). Catalysed by branched-chain amino acid aminotransferase: U063_1490.

Further reactions
* L-Leucine <=> 4-Methyl-2-oxopentanoate. L-Leucine + 2-Oxoglutarate <=> 4-Methyl-2-oxopentanoate + L-Glutamate (R01090, EC 2.6.1.42). Catalysed by branched-chain amino acid aminotransferase: U063_1490.
